1041522.3 (emmamglass/ProbioticsAndWomensHealth): Carotenoid biosynthesis
Organism: Mycobacterium colombiense CECT 3035
8 reactions and 6 genes.
The model file names no subsystems; reactions are grouped by the subsystem or pathway that their identifiers have in BiGG, VMH, KEGG or MetaCyc, so a group may be only a fragment of its pathway.
Identifiers like mit:OCO_37080 are KEGG genes, often of other species, which seem to stand in for this genome's matching genes.

- 2 Geranylgeranyl diphosphate → PPi + H+ + Prephytoene diphosphate in the cytosol. Prephytoene-Diphosphate Synthase (EC 2.5.1.32, 2.5.1.99), encoded by mit:OCO_37080 or noo:FE634_21990.
- Prephytoene diphosphate ⇌ 15-cis-Phytoene + PPi + H+ in the cytosol. Prephytoene-Diphosphate Synthase (EC 2.5.1.32), encoded by mit:OCO_37080 or noo:FE634_21990.
- Prephytoene diphosphate ⇌ Phytoene + PPi + H+ in the cytosol. PSase (EC 2.5.1.32), encoded by mit:OCO_37080 or noo:FE634_21990.
- Lycopene → gamma-Carotene in the cytosol. Lycopene Beta-Cyclase (EC 5.5.1.19), encoded by pei:H9L10_12905.
- gamma-Carotene → Chlorobactene + 4 H+ in the cytosol. rxn07372, encoded by myo:OEM_37780 or hoh:Hoch_2162.
- beta-Carotene → beta-Isorenieratene + 4 H+ in the cytosol. rxn07647, encoded by myo:OEM_37780 or hoh:Hoch_2162.
- beta-Isorenieratene → 4 H+ + Isorenieratene in the cytosol. rxn07648, encoded by myo:OEM_37780 or hoh:Hoch_2162.
- Zeaxanthin + 2 UDP-glucose ⇌ Zeaxanthin diglucoside + 2 UDP in the cytosol. Zeaxanthin Glucosyltransferase (EC 2.4.1.276), encoded by rta:Rta_07730.

Genes: mit:OCO_37080, noo:FE634_21990, pei:H9L10_12905, myo:OEM_37780, hoh:Hoch_2162, rta:Rta_07730